pyruvate fermentation to (R)-acetoin I in an organism or community that the file does not name
Subsystem of BV (cumbof/muODE), a genome-scale metabolic model of an organism or community that the file does not name. It holds 7 reactions and 1 gene.

1. pyruvate:pyruvate acetaldehydetransferase (decarboxylating), EC 2.2.1.6
   2 Pyruvate + H+ => CO2 + ALCTT  (cytosol)
   Genes: CP000139_1_2582

2. 2-Acetolactate pyruvate-lyase (carboxylating), EC 2.2.1.6
   ALCTT + TPP <=> Pyruvate + 2-Hydroxyethyl-ThPP  (cytosol)
   Genes: CP000139_1_2582

3. pyruvate:thiamin diphosphate acetaldehydetransferase (decarboxylating), EC 2.2.1.6
   Pyruvate + H+ + TPP => CO2 + 2-Hydroxyethyl-ThPP  (cytosol)
   Genes: CP000139_1_2582

4. (S)-2-Aceto-2-hydroxybutanoate pyruvate-lyase (carboxylating), EC 2.2.1.6
   2-Hydroxyethyl-ThPP + 2-Oxobutyrate <=> TPP + 2-Aceto-2-hydroxybutanoate  (cytosol)
   Genes: CP000139_1_2582

5. (S)-2-Acetolactate pyruvate-lyase (carboxylating), EC 2.2.1.6
   TPP + (2S)-2-hydroxy-2-methyl-3-oxobutanoate <=> Pyruvate + 2-Hydroxyethyl-ThPP  (cytosol)
   Genes: CP000139_1_2582

6. pyruvate:2-oxobutanoate acetaldehydetransferase (decarboxylating), EC 2.2.1.6
   Pyruvate + H+ + 2-Oxobutyrate => CO2 + 2-Aceto-2-hydroxybutanoate  (cytosol)
   Genes: CP000139_1_2582

7. pyruvate:pyruvate acetaldehydetransferase (decarboxylating), EC 2.2.1.6
   2 Pyruvate + H+ => CO2 + (2S)-2-hydroxy-2-methyl-3-oxobutanoate  (cytosol)
   Genes: CP000139_1_2582